A KEGG organism pathway
Organism: Enterobacter hormaechei subsp. xiangfangensis 34399 (Prokaryotes > Bacteria > Enterobacteria > Enterobacter)
The steps and any description are KEGG's general ones. This genome's genes are matched to them by orthology.

Reaction sequence 1 (genes listed for only part of it):
Step 1: L-Glutamate => 4-Aminobutanoate. Reaction R00261. No gene is listed for this step.
Step 2: 4-Aminobutanoate <=> Succinate semialdehyde. 4-Aminobutanoate + 2-Oxoglutarate <=> Succinate semialdehyde + L-Glutamate (R01648, EC 2.6.1.19). Catalysed by 4-aminobutyrate aminotransferase: LI66_21235.
Step 3: Succinate semialdehyde => Succinate. Succinate semialdehyde + NAD+ + H2O <=> Succinate + NADH + H+ (R00713, EC 1.2.1.16, 1.2.1.24). Catalysed by succinate-semialdehyde dehydrogenase / glutarate-semialdehyde dehydrogenase: LI66_02980, gabD (LI66_20265); succinate-semialdehyde dehydrogenase: LI66_10735. Alternatively: Succinate semialdehyde + NADP+ + H2O <=> Succinate + NADPH + H+ (R00714, EC 1.2.1.16, 1.2.1.79). Catalysed by succinate-semialdehyde dehydrogenase / glutarate-semialdehyde dehydrogenase: LI66_02980, gabD; succinate-semialdehyde dehydrogenase: LI66_10735.

Further reactions:
Acetyl-CoA <=> Acetoacetyl-CoA. 2 Acetyl-CoA <=> CoA + Acetoacetyl-CoA (R00238, EC 2.3.1.9). Catalysed by acetyl-CoA C-acetyltransferase: LI66_18285.
Succinate <=> Fumarate. Quinone + Succinate <=> Hydroquinone + Fumarate (R02164, EC 1.3.5.1). Catalysed by succinate dehydrogenase flavoprotein subunit: sdhA (LI66_06245); succinate dehydrogenase iron-sulfur subunit: sdhB (LI66_06250); succinate dehydrogenase cytochrome b subunit: sdhC (LI66_06235); succinate dehydrogenase membrane anchor subunit: sdhD (LI66_06240); succinate dehydrogenase flavoprotein subunit: LI66_02025; succinate dehydrogenase iron-sulfur subunit: LI66_02020; succinate dehydrogenase subunit C: LI66_02015; succinate dehydrogenase subunit D: LI66_02010.
Pyruvate => Acetyl-CoA. Acetyl-CoA + Formate <=> CoA + Pyruvate (R00212, EC 2.3.1.54). Catalysed by formate C-acetyltransferase: LI66_07485, LI66_19685.
Pyruvate => (S)-2-Acetolactate. (S)-2-Acetolactate + CO2 <=> 2 Pyruvate (R00226, EC 2.2.1.6). Catalysed by acetolactate synthase I/II/III large subunit: LI66_00165, LI66_03620, LI66_05530, LI66_18635, LI66_22060; acetolactate synthase I/III small subunit: LI66_00170, ilvH (LI66_03625); acetolactate synthase II small subunit: ilvM (LI66_22055).
(S)-2-Acetolactate => (R)-Acetoin. (S)-2-Acetolactate <=> (R)-Acetoin + CO2 (R02948, EC 4.1.1.5). Catalysed by acetolactate decarboxylase: LI66_05525.
(R)-Acetoin <=> (R,R)-Butane-2,3-diol. (R,R)-Butane-2,3-diol + NAD+ <=> (R)-Acetoin + NADH + H+ (R02946, EC 1.1.1.4). Catalysed by meso-butanediol dehydrogenase / (S,S)-butanediol dehydrogenase / diacetyl reductase: LI66_05535.
Diacetyl => (R)-Acetoin. (R)-Acetoin + NAD+ <=> Diacetyl + NADH + H+ (R02855, EC 1.1.1.303). Catalysed by meso-butanediol dehydrogenase / (S,S)-butanediol dehydrogenase / diacetyl reductase: LI66_05535.
Diacetyl => (S)-Acetoin. Diacetyl + NADH + H+ <=> (S)-Acetoin + NAD+ (R09078, EC 1.1.1.304). Catalysed by meso-butanediol dehydrogenase / (S,S)-butanediol dehydrogenase / diacetyl reductase: LI66_05535.
(S)-Acetoin <=> (S,S)-Butane-2,3-diol. (S,S)-Butane-2,3-diol + NAD+ <=> (S)-Acetoin + NADH + H+ (R03707, EC 1.1.1.76). Catalysed by meso-butanediol dehydrogenase / (S,S)-butanediol dehydrogenase / diacetyl reductase: LI66_05535.
Pyruvate => Acetyl-CoA. 2 Reduced ferredoxin + Acetyl-CoA + CO2 + 2 H+ <=> 2 Oxidized ferredoxin + Pyruvate + CoA (R01196, EC 1.2.7.1). Catalysed by pyruvate-ferredoxin/flavodoxin oxidoreductase: LI66_11460.
Butanal => Butanoyl-CoA. Butanal + CoA + NAD+ <=> Butanoyl-CoA + NADH + H+ (R01172, EC 1.2.1.10). Catalysed by acetaldehyde dehydrogenase / alcohol dehydrogenase: LI66_12395.
Crotonoyl-CoA <=> (S)-3-Hydroxybutanoyl-CoA. (S)-3-Hydroxybutanoyl-CoA <=> Crotonoyl-CoA + H2O (R03026, EC 4.2.1.17). Catalysed by enoyl-CoA hydratase: LI66_10270; 3-hydroxyacyl-CoA dehydrogenase / enoyl-CoA hydratase / 3-hydroxybutyryl-CoA epimerase: fadJ (LI66_15605); 3-hydroxyacyl-CoA dehydrogenase / enoyl-CoA hydratase / 3-hydroxybutyryl-CoA epimerase / enoyl-CoA isomerase: fadB (LI66_21800).
(S)-3-Hydroxybutanoyl-CoA <=> Acetoacetyl-CoA. (S)-3-Hydroxybutanoyl-CoA + NAD+ <=> Acetoacetyl-CoA + NADH + H+ (R01975, EC 1.1.1.35). Catalysed by 3-hydroxyacyl-CoA dehydrogenase / enoyl-CoA hydratase / 3-hydroxybutyryl-CoA epimerase: fadJ; 3-hydroxyacyl-CoA dehydrogenase / enoyl-CoA hydratase / 3-hydroxybutyryl-CoA epimerase / enoyl-CoA isomerase: fadB.
(S)-3-Hydroxybutanoyl-CoA <=> Acetoacetyl-CoA. (S)-3-Hydroxybutanoyl-CoA + NADP+ <=> Acetoacetyl-CoA + NADPH + H+ (R01976, EC 1.1.1.157). Catalysed by 3-hydroxybutyryl-CoA dehydrogenase: LI66_10280.
(S)-3-Hydroxybutanoyl-CoA <=> (R)-3-Hydroxybutanoyl-CoA (R03276, EC 5.1.2.3). Catalysed by 3-hydroxyacyl-CoA dehydrogenase / enoyl-CoA hydratase / 3-hydroxybutyryl-CoA epimerase: fadJ; 3-hydroxyacyl-CoA dehydrogenase / enoyl-CoA hydratase / 3-hydroxybutyryl-CoA epimerase / enoyl-CoA isomerase: fadB.
4-Hydroxybutanoic acid <=> Succinate semialdehyde. 4-Hydroxybutanoic acid + NAD+ <=> Succinate semialdehyde + NADH + H+ (R01644, EC 1.1.1.61). Catalysed by 4-hydroxybutyrate dehydrogenase / sulfolactaldehyde 3-reductase: LI66_22510.
meso-2,3-Butanediol <=> (R)-Acetoin. meso-2,3-Butanediol + NAD+ <=> (R)-Acetoin + NADH + H+ (R10505, EC 1.1.1.-). Catalysed by meso-butanediol dehydrogenase / (S,S)-butanediol dehydrogenase / diacetyl reductase: LI66_05535.

Compounds on the reference map, across all species:
Pyruvate; Acetyl-CoA; L-Glutamate; 2-Oxoglutarate; Succinate; Succinyl-CoA; Fumarate; Methanol; Butanoyl-CoA; Acetoacetate; Acetone; Succinate semialdehyde; Butanoic acid; Acetoacetyl-CoA; 4-Aminobutanoate; (S)-3-Hydroxy-3-methylglutaryl-CoA; (R)-Malate; Diacetyl; (R)-Acetoin; Crotonoyl-CoA; 4-Hydroxybutanoic acid; (R)-3-Hydroxybutanoate; (S)-3-Hydroxybutanoyl-CoA; Maleic acid; Butanal; (S)-Acetoin; Propan-2-ol; Vinylacetyl-CoA; Glutaconyl-1-CoA; Butanoylphosphate; 2-Hydroxyglutarate; (R,R)-Butane-2,3-diol; (S,S)-Butane-2,3-diol; 2-Hydroxyglutaryl-CoA; (R)-3-Hydroxybutanoyl-CoA; (R)-3-((R)-3-Hydroxybutanoyloxy)butanoate; (S)-2-Acetolactate; 1-Butanol; Poly-beta-hydroxybutyrate; 3-Butynoate; 3-Butyn-1-al; 3-Butyn-1-ol; 4-Hydroxybutyryl-CoA; Methyl acetate; meso-2,3-Butanediol; Propane; Butane

Name of this pathway: Butanoate metabolism - Enterobacter hormaechei subsp. xiangfangensis 34399
KEGG pathway eclx00650
Class: Metabolism > Carbohydrate metabolism

Related pathways:
Glycolysis / Gluconeogenesis; Citrate cycle (TCA cycle); Alanine, aspartate and glutamate metabolism; Arginine and proline metabolism; Pyruvate metabolism; Vitamin B6 metabolism
